AGORA2 Acinetobacter junii SH205: Pentose phosphate pathway
Organism: Acinetobacter junii SH205
13 reactions and 9 genes.

1. Deoxyribokinase (DRBK), EC 2.7.1.15
   ATP + 2-deoxy-D-ribose -> 2-deoxy-D-ribose 5-phosphate(2-) + ADP + proton  (cytosol)
   Genes: 575587.3.peg.783

2. Sedoheptulose 1,7-bisphosphate D-glyceraldehyde-3-phosphate-lyase (FBA3), EC 4.1.2.13
   Sedoheptulose 1,7-bisphosphate <-> Dihydroxyacetone phosphate + D-Erythrose 4-phosphate  (cytosol)
   Genes: 575587.3.peg.719

3. Transaldolase (TALA), EC 2.2.1.2
   Glyceraldehyde 3-phosphate + Sedoheptulose 7-phosphate <-> D-Erythrose 4-phosphate + D-Fructose 6-phosphate  (cytosol)
   Genes: 575587.3.494_41.peg

4. Transketolase (TKT2), EC 2.2.1.1
   D-Erythrose 4-phosphate + D-xylulose 5-phosphate(2-) <-> D-Fructose 6-phosphate + Glyceraldehyde 3-phosphate  (cytosol)
   Genes: 575587.3.1035_42.peg

5. Transketolase (TKT1), EC 2.2.1.1
   alpha-D-Ribose 5-phosphate + D-xylulose 5-phosphate(2-) <-> Glyceraldehyde 3-phosphate + Sedoheptulose 7-phosphate  (cytosol)
   Genes: 575587.3.1035_42.peg

6. Glucose dehydrogenase (ubiquinone-8 as acceptor), periplasmatic (GLCDepp)
   D-glucose [periplasm] + Water [periplasm] + Ubiquinone-8 [cytosol] -> D-gluconate [periplasm] + proton [periplasm] + Ubiquinol-8 [cytosol]

7. D-gluconate:NAPD oxidoreductase (GLCNOXy), EC 1.1.1.215
   D-gluconate + Nicotinamide adenine dinucleotide phosphate <-> 2-Dehydro-D-gluconate + proton + Nicotinamide adenine dinucleotide phosphate - reduced  (cytosol)
   Genes: 575587.3.peg.1320

8. beta-D-Glucose:quinone 1-oxoreductase (menaquinone) (GNOXmq)
   beta D-glucose + Menaquinone 8 <-> Gluconolactone + Menaquinol 8  (cytosol)
   Genes: 575587.3.1183_17.peg

9. beta-D-Glucose:quinone 1-oxoreductase (ubiquinone), irreversible (GNOXuqi)
   beta D-glucose + Ubiquinone-8 -> Gluconolactone + Ubiquinol-8  (cytosol)
   Genes: 575587.3.1183_17.peg

10. Ribokinase (RBK), EC 2.7.1.15
   ATP + D-ribose -> ADP + proton + alpha-D-Ribose 5-phosphate  (cytosol)
   Genes: 575587.3.peg.783

11. Phosphoribosylpyrophosphate Synthetase (PRPPS), EC 2.7.6.1
   ATP + alpha-D-Ribose 5-phosphate <-> AMP + proton + 5-Phospho-alpha-D-ribose 1-diphosphate  (cytosol)
   Genes: 575587.3.peg.1587

12. Ribose-5-Phosphate Isomerase (RPI), EC 5.3.1.6
   alpha-D-Ribose 5-phosphate <-> D-ribulose 5-phosphate(2-)  (cytosol)
   Genes: 575587.3.790_39.peg

13. Ribulose 5-Phosphate 3-Epimerase (RPE), EC 5.1.3.1
   D-ribulose 5-phosphate(2-) <-> D-xylulose 5-phosphate(2-)  (cytosol)
   Genes: 575587.3.peg.1751